One subsystem of AGORA2 Acinetobacter baumannii IS 116, a genome-scale metabolic model of Acinetobacter baumannii IS 116, version 2.01: 14 reactions and 8 genes.

1. 1-deoxy-D-xylulose 5-phosphate synthase, EC 4.1.3.37
   Glyceraldehyde 3-phosphate + proton + Pyruvate → Carbon dioxide + 1-deoxy-D-xylulose 5-phosphate  (cytosol)
   Genes: 903912.3.548.peg
   MetaNetX MNXR55306

2. 1-deoxy-D-xylulose reductoisomerase, reversible, EC 1.1.1.267
   1-deoxy-D-xylulose 5-phosphate + proton + Nicotinamide adenine dinucleotide phosphate - reduced ⇌ 2-C-methyl-D-erythritol 4-phosphate + Nicotinamide adenine dinucleotide phosphate  (cytosol)
   Genes: ACINIS116_RS13120
   MetaNetX MNXR1818

3. 2-C-methyl-D-erythritol 4-phosphate cytidylyltransferase, EC 2.7.7.60
   2-C-methyl-D-erythritol 4-phosphate + CTP + proton → 4-(cytidine 5-diphospho)-2-C-methyl-D-erythritol + Diphosphate  (cytosol)
   Genes: ACINIS116_RS12710
   MetaNetX MNXR69431

4. 4-(cytidine 5-diphospho)-2-C-methyl-D-erythritol kinase, EC 2.7.1.148
   4-(cytidine 5-diphospho)-2-C-methyl-D-erythritol + ATP → 2-phospho-4-(cytidine 5-diphospho)-2-C-methyl-D-erythritol + ADP + proton  (cytosol)
   Genes: ACINIS116_RS0104465
   MetaNetX MNXR1102

5. 2-C-methyl-D-erythritol 2,4-cyclodiphosphate synthase, EC 4.6.1.12
   2-phospho-4-(cytidine 5-diphospho)-2-C-methyl-D-erythritol → 2-C-methyl-D-erythritol 2,4-cyclodiphosphate + CMP  (cytosol)
   Genes: ACINIS116_RS13175
   MetaNetX MNXR3474

6. 2C-methyl-D-erythritol 2,4 cyclodiphosphate dehydratase, EC 1.17.7.1
   2-C-methyl-D-erythritol 2,4-cyclodiphosphate + Nicotinamide adenine dinucleotide - reduced → 1-hydroxy-2-methyl-2-(E)-butenyl 4-diphosphate + Water + Nicotinamide adenine dinucleotide  (cytosol)
   Genes: ACINIS116_RS18860
   MetaNetX MNXR55700

7. 1-hydroxy-2-methyl-2-(E)-butenyl 4-diphosphate reductase (dmpp), EC 1.17.1.2
   1-hydroxy-2-methyl-2-(E)-butenyl 4-diphosphate + proton + Nicotinamide adenine dinucleotide - reduced → Dimethylallyl diphosphate + Water + Nicotinamide adenine dinucleotide  (cytosol)
   Genes: ACINIS116_RS07730
   MetaNetX MNXR68731

8. 4-hydroxy-3-methylbut-2-enyl diphosphate reductase (NADP), reversible, EC 1.17.1.2
   1-hydroxy-2-methyl-2-(E)-butenyl 4-diphosphate + proton + Nicotinamide adenine dinucleotide phosphate - reduced ⇌ Dimethylallyl diphosphate + Water + Nicotinamide adenine dinucleotide phosphate  (cytosol)
   Genes: ACINIS116_RS07730
   MetaNetX MNXR71767

9. 1-hydroxy-2-methyl-2-(E)-butenyl 4-diphosphate reductase (ipdp), EC 1.17.1.2
   1-hydroxy-2-methyl-2-(E)-butenyl 4-diphosphate + proton + Nicotinamide adenine dinucleotide - reduced → Water + Isopentenyl diphosphate + Nicotinamide adenine dinucleotide  (cytosol)
   Genes: ACINIS116_RS07730
   MetaNetX MNXR55660

10. all-trans-Heptaprenyltransferase, EC 2.5.1.90
   all-trans-Heptaprenyl diphosphate + Isopentenyl diphosphate → all-trans-Octaprenyl diphosphate + Diphosphate  (cytosol)
   MetaNetX MNXR74518

11. trans-hexaprenyltranstransferase, EC 2.5.1.30
   all-trans-Hexaprenyl diphosphate + Isopentenyl diphosphate → all-trans-Heptaprenyl diphosphate + Diphosphate  (cytosol)
   MetaNetX MNXR69238

12. Hexaprenyl-pyrophosphate-synthase, EC 2.5.1.83
   Farnesyl diphosphate + 3 Isopentenyl diphosphate → all-trans-Hexaprenyl diphosphate + 3 Diphosphate  (cytosol)
   MetaNetX MNXR57406

13. isopentenyl-diphosphateNAD(P)+ oxidoreductase, EC 1.17.1.2
   1-hydroxy-2-methyl-2-(E)-butenyl 4-diphosphate + proton + Nicotinamide adenine dinucleotide phosphate - reduced → Water + Isopentenyl diphosphate + Nicotinamide adenine dinucleotide phosphate  (cytosol)
   Genes: ACINIS116_RS07730
   MetaNetX MNXR57060

14. solanesyl-diphosphate:4-hydroxybenzoate nonaprenyltransferase
   4-hydroxybenzoate + all-trans-Nonaprenyl diphosphate; solanesyl diphosphate ⇌ Nonaprenyl-4-hydroxybenzoate + Diphosphate  (cytosol)
   Genes: ACINIS116_RS15215

Genes: ACINIS116_RS0104465, ACINIS116_RS07730, ACINIS116_RS13120, 903912.3.548.peg, ACINIS116_RS18860, ACINIS116_RS13175, ACINIS116_RS12710, ACINIS116_RS15215

Subsystem: Terpenoid backbone biosynthesis